AGORA2 Streptococcus agalactiae BSU447: Sulfur metabolism
Organism: Streptococcus agalactiae BSU447
5 reactions and 11 genes.

1. S-Alkyl-L-cysteine S-oxide alkyl-sulfenate-lyase
   S-Alkyl-L-cysteine S-oxide <=> 2-aminoacrylic acid + Alkyl sulfenate  (cytosol)
   Genes: SAG0096_RS120545 or WP_000568323.1

2. thiol-containing-reductant:hydroperoxide oxidoreductase
   2 Aryl thiol + Hydroperoxide <=> H2O + alcohol + Oxidized thiol-containing reductant (R-S-S-R)  (cytosol)
   Genes: WP_000060540.1

3. 2-mercaptoethanesulfonate,acetoacetate:NADP+ oxidoreductase
   Acetoacetate + Coenzyme M + NADP+ <=> CO2 + NADPH + 2-(2-Oxopropylthio)ethanesulfonate  (cytosol)
   Genes: WP_000272353.1

4. Thioredoxin reductase (EC 1.8.1.9)
   H+ + NADPH + Oxidized thioredoxin <=> NADP+ + Reduced thioredoxin  (cytosol)
   Genes: SAG0096_RS116380 or SAG0096_RS115625

5. Thiosulfate thiol sulfurtransferase
   2 Reduced glutathione + thiosulfate(2-) <=> Oxidized glutathione + Hydrogen sulfide + Sulfite  (cytosol)
   Genes: WP_000638895.1 or SAG0096_RS114530 or WP_000173341.1 or WP_000639600.1 or WP_000863499.1